One subsystem of SRR9222461.asm1 (Gibbons-Lab/2021_microbiome_course_data), a genome-scale metabolic model of an organism or community that the file does not name: 8 reactions and 9 genes.
The model file names no subsystems; reactions are grouped by the subsystem or pathway that their identifiers have in BiGG, VMH, KEGG or MetaCyc, so a group may be only a fragment of its pathway.

1. Alanine racemase, EC 5.1.1.1
   L-Alanine <-> D-Alanine  (cytosol)
   Genes: k141_130_118 or k141_15_26

2. L-alanine transaminase, EC 2.6.1.2
   2-Oxoglutarate + L-Alanine <-> L-Glutamate + Pyruvate  (cytosol)
   Genes: k141_32_67 or k141_70_39

3. Aspartate transaminase, EC 2.6.1.1
   2-Oxoglutarate + L-Aspartate <-> L-Glutamate + Oxaloacetate  (cytosol)
   Genes: k141_32_67 or k141_70_39

4. L-asparaginase, EC 3.5.1.1, 3.5.1.38, 3.5.5.4
   L-Asparagine + H2O -> L-Aspartate + Ammonium  (periplasm)
   Genes: k141_122_10

5. L-asparaginase, EC 3.5.1.1, 3.5.1.38, 3.5.5.4
   L-Asparagine + H2O -> L-Aspartate + Ammonium  (cytosol)
   Genes: k141_122_10 or k141_22_27

6. Asparagine synthase (glutamine-hydrolysing), EC 6.3.5.4
   L-Aspartate + ATP + L-Glutamine + H2O -> AMP + L-Asparagine + L-Glutamate + H+ + Diphosphate  (cytosol)
   Genes: k141_22_27 or k141_82_24

7. Asparagine synthetase, EC 6.3.1.1, 6.3.5.4
   L-Aspartate + ATP + Ammonium -> AMP + L-Asparagine + H+ + Diphosphate  (cytosol)
   Genes: k141_82_24 or k141_91_41

8. L-aspartate oxidase, EC 1.4.3.16, 1.4.3.2
   L-Aspartate + H2O + O2 -> Hydrogen peroxide + Ammonium + Oxaloacetate  (cytosol)
   Genes: k141_146_10

Subsystem: Alanine and Aspartate Metabolism